Terpenoid backbone biosynthesis in Lacticaseibacillus rhamnosus
Subsystem of Lactobacillus rhamnosus strain Lr053 (Tjmoutinho/Lactobacillus), a genome-scale metabolic model of Lacticaseibacillus rhamnosus. It holds 9 reactions and 14 genes.
The model file names no subsystems; reactions are grouped by the subsystem or pathway that their identifiers have in BiGG, VMH, KEGG or MetaCyc, so a group may be only a fragment of its pathway.

1. ATP:(R)-mevalonate 5-phosphotransferase, EC 2.7.1.36
   ATP + Mevalonic acid <-> ADP + H+ + 5-phosphomevalonate  (cytosol)
   Genes: 47715__SBML_DOT`SBML_DOT__peg_._3433 or 47715__SBML_DOT`SBML_DOT__peg_._3434

2. ATP:(R)-5-phosphomevalonate phosphotransferase, EC 2.7.4.2
   ATP + H+ + 5-phosphomevalonate <-> ADP + 5-diphosphomevalonate  (cytosol)
   Genes: 47715__SBML_DOT`SBML_DOT__peg_._2022

3. ATP:(R)-5-diphosphomevalonate carboxy-lyase (adding ATP; isopentenyl-diphosphate-forming), EC 4.1.1.33
   ATP + 5-diphosphomevalonate -> ADP + Phosphate + CO2 + Isopentenyldiphosphate  (cytosol)
   Genes: 47715__SBML_DOT`SBML_DOT__peg_._3582

4. trans,trans-Farnesyl-diphosphate:isopentenyl-diphosphate farnesyltranstransferase, EC 2.5.1.29
   Isopentenyldiphosphate + Farnesyldiphosphate -> PPi + H+ + Geranylgeranyl diphosphate  (cytosol)
   Genes: (47715__SBML_DOT`SBML_DOT__peg_._2502 or 47715__SBML_DOT`SBML_DOT__peg_._2625 or 47715__SBML_DOT`SBML_DOT__peg_._2967) or 47715__SBML_DOT`SBML_DOT__peg_._2966

5. Isopentenyl-diphosphate delta3-delta2-isomerase, EC 5.3.3.2
   Isopentenyldiphosphate <-> DMAPP  (cytosol)
   Genes: 47715__SBML_DOT`SBML_DOT__peg_._3596 or 47715__SBML_DOT`SBML_DOT__peg_._3644

6. Dimethylallyl-diphosphate:isopentenyl-diphosphate, EC 2.5.1.1
   Isopentenyldiphosphate + DMAPP -> PPi + H+ + Geranyldiphosphate  (cytosol)
   Genes: 47715__SBML_DOT`SBML_DOT__peg_._3712

7. Geranyl-diphosphate:isopentenyl-diphosphate geranyltrans-transferase, EC 2.5.1.10
   Isopentenyldiphosphate + Geranyldiphosphate -> PPi + H+ + Farnesyldiphosphate  (cytosol)
   Genes: 47715__SBML_DOT`SBML_DOT__peg_._3712 or 47715__SBML_DOT`SBML_DOT__peg_._3712

8. Undecaprenyl diphosphate synthase, EC 2.5.1.31
   8 Isopentenyldiphosphate + Farnesyldiphosphate <-> 8 PPi + 8 H+ + Bactoprenyl diphosphate  (cytosol)
   Genes: 47715__SBML_DOT`SBML_DOT__peg_._3362 or 47715__SBML_DOT`SBML_DOT__peg_._3444

9. (R)-Mevalonate:NAD+ oxidoreductase (CoA-acetylating), EC 1.1.1.88
   2 NAD + CoA + Mevalonic acid <-> 2 NADH + 2 H+ + HMG-CoA  (cytosol)
   Genes: 47715__SBML_DOT`SBML_DOT__peg_._3675

Genes: 47715__SBML_DOT`SBML_DOT__peg_._2502, 47715__SBML_DOT`SBML_DOT__peg_._2625, 47715__SBML_DOT`SBML_DOT__peg_._2967, 47715__SBML_DOT`SBML_DOT__peg_._2966, 47715__SBML_DOT`SBML_DOT__peg_._3596, 47715__SBML_DOT`SBML_DOT__peg_._3644, 47715__SBML_DOT`SBML_DOT__peg_._3582, 47715__SBML_DOT`SBML_DOT__peg_._3433, 47715__SBML_DOT`SBML_DOT__peg_._3434, 47715__SBML_DOT`SBML_DOT__peg_._3675, 47715__SBML_DOT`SBML_DOT__peg_._3712, 47715__SBML_DOT`SBML_DOT__peg_._2022, 47715__SBML_DOT`SBML_DOT__peg_._3362, 47715__SBML_DOT`SBML_DOT__peg_._3444